Other glycan degradation - Faecalibacterium prausnitzii L2-6
KEGG pathway fpr00511
Organism: Faecalibacterium prausnitzii L2-6 (Prokaryotes > Bacteria > Clostridia > Faecalibacterium)
The steps and any description are KEGG's general ones. This genome's genes are matched to them by orthology.
Class: Metabolism > Glycan biosynthesis and metabolism

Genes
  FP2_04120: Beta-galactosidase/beta-glucuronidase [K01190; EC 3.2.1.23]
  FP2_10480: Beta-galactosidase/beta-glucuronidase [K01190; EC 3.2.1.23]
  FP2_17190: Beta-galactosidase/beta-glucuronidase [K01190; EC 3.2.1.23]
  FP2_25090: Beta-galactosidase/beta-glucuronidase [K01190; EC 3.2.1.23]
  FP2_29970: Beta-galactosidase/beta-glucuronidase [K01190; EC 3.2.1.23]
